Organism: Bos taurus
Category: Metabolic
Propagated by homology from PW020938

## Summary
A triglyceride (TG, triacylglycerol, TAG, or triacylglyceride) is an ester derived from glycerol and three fatty acids. Triglycerides are the main constituents of body fat in humans and other animals, as well as vegetable fat. They are also present in the blood to enable the bidirectional transference of adipose fat and blood glucose from the liver, and are a major component of human skin oils. (Wikipedia) De novo biosynthesis of triglycerides is also known as the phosphatidic acid pathway, and it is mainly associated with the liver and adipose tissue. All membrane-localized enzymes are coloured dark green in the image. First, dihydroxyacetone phosphate (or glycerone phosphate) from glycolysis is used by the cytosolic enzyme glycerol-3-phosphate dehydrogenase [NAD(+)] to synthesize sn-glycerol 3-phosphate. Second, the mitochondrial outer membrane enzyme glycerol-3-phosphate acyltransferase esterifies an acyl-group to the sn-1 position of sn-glycerol 3-phosphate to form 1-acyl-sn-glycerol 3-phosphate (lysophosphatidic acid or LPA). The next three steps are localized to the endoplasmic reticulum membrane. The enzyme 1-acyl-sn-glycerol-3-phosphate acyltransferase converts LPA into phosphatidic acid (1,2-diacyl-sn-glycerol 3-phosphate) by esterifying an acyl-group to the sn-2 position of the glycerol backbone. Next, magnesium-dependent phosphatidate phosphatase catalyzes the conversion of phosphatidic acid into diacylglycerol. Last, the enzyme diacylglycerol O-acyltransferase synthesizes triacylglycerol from diacylglycerol and a fatty acyl-CoA.

## Reactions among these elements
1. Dihydroxyacetone phosphate + NADH => Glycerol 3-phosphate + NAD; catalysed by Glycerol-3-phosphate dehydrogenase [NAD(+)], cytoplasmic (GPD1)
2. Docosanoyl-CoA + Glycerol 3-phosphate => Coenzyme A + LysoPA(22:0/0:0); catalysed by Glycerol-3-phosphate acyltransferase (GNPAT)
3. LysoPA(22:0/0:0) + Docosahexaenoyl-CoA => Coenzyme A + PA(22:0/22:6(4Z,7Z,10Z,13Z,16Z,19Z)); catalysed by 1-Acyl-sn-glycerol-3-phosphate acyltransferase (AGPAT1)
4. PA(22:0/22:6(4Z,7Z,10Z,13Z,16Z,19Z)) + Water => DG(22:0/22:6(4Z,7Z,10Z,13Z,16Z,19Z)/0:0) + Phosphate; catalysed by Phosphatidate phosphatase
5. DG(22:0/22:6(4Z,7Z,10Z,13Z,16Z,19Z)/0:0) + Docosadienoyl-CoA => TG(22:0/22:6(4Z,7Z,10Z,13Z,16Z,19Z)/22:2(13Z,16Z)) + Coenzyme A; catalysed by Diacylglycerol O-acyltransferase

## Proteins
Glycerol-3-phosphate dehydrogenase [NAD(+)], cytoplasmic (GPD1, Q5EA88)

## Metabolites
Coenzyme A; DG(22:0/22:6(4Z,7Z,10Z,13Z,16Z,19Z)/0:0); Dihydroxyacetone phosphate; Docosadienoyl-CoA; Docosahexaenoyl-CoA; Docosanoyl-CoA; Glycerol 3-phosphate; Hydrogen Ion; LysoPA(22:0/0:0); NAD; NADH; PA(22:0/22:6(4Z,7Z,10Z,13Z,16Z,19Z)); Phosphate; TG(22:0/22:6(4Z,7Z,10Z,13Z,16Z,19Z)/22:2(13Z,16Z)); Water

Pathway: De Novo Triacylglycerol Biosynthesis TG(22:0/22:6(4Z,7Z,10Z,13Z,16Z,19Z)/22:2(13Z,16Z)) (PW155261)